Pathway: Lysine degradation - Oceanimonas sp. AH20CE76
KEGG pathway ocj00310
Organism: Oceanimonas sp. AH20CE76 (Prokaryotes > Bacteria > other Gammaproteobacteria > Oceanimonas)
Genes are placed on KEGG's reference pathway by orthology. The organism may not use every step.
Only part of this genome's gene assignments is listed here.
Class: Metabolism > Amino acid metabolism

[Reactions]
- 5-Aminopentanoate <=> 5-Oxopentanoate. 5-Aminopentanoate + 2-Oxoglutarate <=> 5-Oxopentanoate + L-Glutamate (R02274, EC 2.6.1.48). Catalysed by 4-aminobutyrate aminotransferase / (S)-3-amino-2-methylpropionate transaminase / 5-aminovalerate transaminase: gabT (N2M06_04210).
- Glutarate + 2-Oxoglutarate => (S)-2-Hydroxyglutarate + Succinate. Glutarate + 2-Oxoglutarate + Oxygen <=> (S)-2-Hydroxyglutarate + Succinate + CO2 (R12216, EC 1.14.11.64). Catalysed by glutarate dioxygenase: glaH (N2M06_01385).
- (S)-2-Hydroxyglutarate => 2-Oxoglutarate. (S)-2-Hydroxyglutarate + Quinone <=> 2-Oxoglutarate + Hydroquinone (R12217, EC 1.1.5.13). Catalysed by (S)-2-hydroxyglutarate dehydrogenase: lhgO (N2M06_01380).
- Crotonoyl-CoA => (S)-3-Hydroxybutanoyl-CoA. (S)-3-Hydroxybutanoyl-CoA <=> Crotonoyl-CoA + H2O (R03026, EC 4.2.1.17). Catalysed by 3-hydroxyacyl-CoA dehydrogenase / enoyl-CoA hydratase / 3-hydroxybutyryl-CoA epimerase: fadJ (N2M06_09300); 3-hydroxyacyl-CoA dehydrogenase / enoyl-CoA hydratase / 3-hydroxybutyryl-CoA epimerase / enoyl-CoA isomerase: fadB (N2M06_15715).
- (S)-3-Hydroxybutanoyl-CoA <=> Acetoacetyl-CoA. (S)-3-Hydroxybutanoyl-CoA + NAD+ <=> Acetoacetyl-CoA + NADH + H+ (R01975, EC 1.1.1.35). Catalysed by 3-hydroxyacyl-CoA dehydrogenase / enoyl-CoA hydratase / 3-hydroxybutyryl-CoA epimerase: fadJ; 3-hydroxyacyl-CoA dehydrogenase / enoyl-CoA hydratase / 3-hydroxybutyryl-CoA epimerase / enoyl-CoA isomerase: fadB.
- Acetoacetyl-CoA => Acetyl-CoA. 2 Acetyl-CoA <=> CoA + Acetoacetyl-CoA (R00238, EC 2.3.1.9). Catalysed by acetyl-CoA C-acetyltransferase: N2M06_03390.
- [Dihydrolipoyllysine-residue succinyltransferase] S-glutaryldihydrolipoyllysine => Glutaryl-CoA. Glutaryl-CoA + Enzyme N6-(dihydrolipoyl)lysine <=> CoA + [Dihydrolipoyllysine-residue succinyltransferase] S-glutaryldihydrolipoyllysine (R02571, EC 2.3.1.61). Catalysed by 2-oxoglutarate dehydrogenase E2 component (dihydrolipoamide succinyltransferase): odhB (N2M06_08985).
- Enzyme N6-(dihydrolipoyl)lysine => Enzyme N6-(lipoyl)lysine. Enzyme N6-(dihydrolipoyl)lysine + NAD+ <=> Enzyme N6-(lipoyl)lysine + NADH + H+ (R07618, EC 1.8.1.4). Catalysed by dihydrolipoyl dehydrogenase: lpdA (N2M06_03260).
